# Cardiolipin Biosynthesis CL(22:6(4Z,7Z,10Z,13Z,16Z,19Z)/14:0/20:3(11Z,14Z,17Z)/20:2(11Z,14Z)) (SMP0673974)

Organism: Rattus norvegicus
Category: Metabolite Pathway / Metabolic

## Description
Cardiolipin (CL) is an important component of the inner mitochondrial membrane where it constitutes about 20% of the total lipid composition. It is essential for the optimal function of numerous enzymes that are involved in mitochondrial energy metabolism (Wikipedia). Cardiolipin biosynthesis occurs mainly in the mitochondria, but there also exists an alternative synthesis route for CDP-diacylglycerol that takes place in the endoplasmic reticulum. This second route may supplement this pathway. All membrane-localized enzymes are coloured dark green in the image. First, dihydroxyacetone phosphate (or glycerone phosphate) from glycolysis is used by the cytosolic enzyme glycerol-3-phosphate dehydrogenase [NAD(+)] to synthesize sn-glycerol 3-phosphate. Second, the mitochondrial outer membrane enzyme glycerol-3-phosphate acyltransferase esterifies an acyl-group to the sn-1 position of sn-glycerol 3-phosphate to form 1-acyl-sn-glycerol 3-phosphate (lysophosphatidic acid or LPA). Third, the enzyme 1-acyl-sn-glycerol-3-phosphate acyltransferase converts LPA into phosphatidic acid (PA or 1,2-diacyl-sn-glycerol 3-phosphate) by esterifying an acyl-group to the sn-2 position of the glycerol backbone. PA is then transferred to the inner mitochondrial membrane to continue cardiolipin synthesis. Fourth, magnesium-dependent phosphatidate cytidylyltransferase catalyzes the conversion of PA into CDP-diacylglycerol. Fifth, CDP-diacylglycerol--glycerol-3-phosphate 3-phosphatidyltransferase synthesizes phosphatidylglycerophosphate (PGP). Sixth, phosphatidylglycerophosphatase and protein-tyrosine phosphatase dephosphorylates PGP to form phosphatidylglycerol (PG). Last, cardiolipin synthase catalyzes the synthesis of cardiolipin by transferring a phosphatidyl group from a second CDP-diacylglycerol to PG. It requires a divalent metal cation cofactor.

## References
PMID 15057822, PMID 22673903, PMID 15489334, PMID 15632090